One subsystem of Mada106 (Talon-Jost/SynCom), a genome-scale metabolic model of an organism or community that the file does not name: 3 reactions and 2 genes.

1. ATP:L-glutamate 5-phosphotransferase, EC 2.7.2.11
   ATP + L-Glutamate <=> ADP + L-Glutamyl 5-phosphate  (cytosol)
   Genes: gnl_DSMZ_unitig_0_quiver_consensus_1106521_1107624

2. L-glutamate-5-semialdehyde:NADP+ 5-oxidoreductase (phosphorylating), EC 1.2.1.41
   H+ + NADPH + L-Glutamyl 5-phosphate => Phosphate + NADP + L-Glutamate5-semialdehyde  (cytosol)
   Genes: gnl_DSMZ_unitig_0_quiver_consensus_1109617_1110711

3. (S)-4-Amino-5-oxopentanoate:NADP+ 5-oxidoreductase, EC 1.2.1.41
   NADPH + L-Glutamyl 1-phosphate => Phosphate + NADP + L-Glutamate1-semialdehyde  (cytosol)
   Genes: gnl_DSMZ_unitig_0_quiver_consensus_1109617_1110711

Subsystem: L-proline biosynthesis I